Aspergillus_fumigatus_gca_002234985.ASM223498v1-M--57.33766600515279 (zoey-rw/soil_microbe_GEMs): Alanine, aspartate and glutamate metabolism
Organism: Aspergillus fumigatus
12 reactions and 12 genes.
The model file names no subsystems; reactions are grouped by the subsystem or pathway that their identifiers have in BiGG, VMH, KEGG or MetaCyc, so a group may be only a fragment of its pathway.

reaction | equation | compartment | EC | gene rule | PMID
L-Aspartate:2-oxoglutarate aminotransferase (2.6.1.1) | L-glutamate + oxaloacetate(2-) ⇌ 2-oxoglutarate + L-aspartate | mitochondrion | 2.6.1.1 | OXN04797 or OXN09293 or OXN06692 | -
L-Aspartate:2-oxoglutarate aminotransferase (2.6.1.1) | L-glutamate + oxaloacetate(2-) ⇌ 2-oxoglutarate + L-aspartate | peroxisome | 2.6.1.1 | OXN04797 or OXN09293 or OXN06692 | -
L-Alanine:2-oxoglutarate aminotransferase (2.6.1.2) | L-glutamate + pyruvate → 2-oxoglutarate + L-alanine zwitterion | mitochondrion | 2.6.1.2 | OXN04535 | -
L-glutamate:NADP+ oxidoreductase (deaminating) (1.4.1.3|1.4.1.4|1.4.1.13) | 2-oxoglutarate + H+ + NADPH(4-) + ammonium → L-glutamate + water + NADP(3-) | cytosol | 1.4.1.3, 1.4.1.4, 1.4.1.13 | OXN07770 | -
L-Aspartate:2-oxoglutarate aminotransferase (2.6.1.1) | L-glutamate + oxaloacetate(2-) ⇌ 2-oxoglutarate + L-aspartate | cytosol | 2.6.1.1 | OXN04797 or OXN09293 or OXN06692 | -
4-aminobutanoate:2-oxoglutarate aminotransferase (2.6.1.19) | 4-aminobutanoate + 2-oxoglutarate + H+ → L-glutamate + succinicate semialdehyde(1-) | cytosol | 2.6.1.19 | OXN08227 | -
L-Glutamate:ammonia ligase (ADP-forming) (6.3.1.2) | ATP(4-) + L-glutamate + ammonium → ADP(3-) + L-glutamine zwitterion + H+ + hydrogenphosphate | cytosol | 6.3.1.2 | OXN08981 or OXN07013 | -
L-glutamine:D-fructose-6-phosphate isomerase (deaminating) (2.6.1.16) | beta-D-fructofuranose 6-phosphate(2-) + L-glutamine zwitterion → alpha-D-glucosamine 6-phosphate + L-glutamate | cytosol | 2.6.1.16 | OXN06040 | -
L-aspartate:L-glutamine amido-ligase (AMP-forming) (6.3.5.4) | L-aspartate + ATP(4-) + L-glutamine zwitterion + water → AMP(2-) + L-asparagine zwitterion + L-glutamate + H+ + diphosphate(3-) | cytosol | 6.3.5.4 | OXN10573 | -
4-aminobutanoate:pyruvate aminotransferase (2.6.1.96) | L-alanine zwitterion + succinicate semialdehyde(1-) ⇌ 4-aminobutanoate + pyruvate + H+ | cytosol | 2.6.1.96 | - | -
L-Citrulline:L-aspartate ligase (AMP-forming) (6.3.4.5) | L-aspartate + ATP(4-) + L-citrulline zwitterion → AMP(2-) + (N(omega)-L-arginino)succinate(1-) + H+ + diphosphate(3-) | cytosol | 6.3.4.5 | OXN09384 | -
2-(Nomega-L-arginino)succinate arginine-lyase (fumarate-forming) (4.3.2.1) | (N(omega)-L-arginino)succinate(1-) ⇌ L-argininium + fumarate(2-) | cytosol | 4.3.2.1 | OXN02204 | -